Galactose metabolism in Bacteroides ovatus CL02T12C04
Subsystem of AGORA2 Bacteroides ovatus CL02T12C04, a genome-scale metabolic model of Bacteroides ovatus CL02T12C04, version 2.01. It holds 15 reactions and 83 genes.

1. 6-phospho-beta-galactosidase, EC 3.2.1.85
   H2O + Lactose 6-phosphate <=> 6-Phospho-D-galactose + beta D-glucose  (cytosol)
   Genes: HMPREF1069_RS09480 or WP_004312461.1

2. galactose-6-phosphate isomerase, EC 5.3.1.26
   6-Phospho-D-galactose <=> D-Tagatose 6-phosphate  (cytosol)
   Genes: HMPREF1069_RS07180 or araA [WP_004297456.1]

3. 6-Phospho-beta-D-galactoside 6-phosphogalactohydrolase
   6-Phospho-beta-D-galactoside + H2O <=> 6-Phospho-D-galactose + H+ + alcohol  (cytosol)
   Genes: HMPREF1069_RS09480 or WP_004312461.1

4. 3-Ketolactose galactohydrolase
   3-Ketolactose + H2O <=> 3-Keto-beta-D-galactose + beta D-glucose  (cytosol)
   Genes: HMPREF1069_RS10125 or WP_004322194.1 or HMPREF1069_RS22625 or HMPREF1069_RS25400 or HMPREF1069_RS17465 or HMPREF1069_RS03490 or WP_044919215.1 or HMPREF1069_RS20865 or HMPREF1069_RS25465 or HMPREF1069_RS26220 or HMPREF1069_RS24750 or WP_004320041.1 or HMPREF1069_RS24995 or HMPREF1069_RS02255 or WP_004320894.1 or WP_004318343.1 or HMPREF1069_RS28725 or HMPREF1069_RS21760 or HMPREF1069_RS10185 or HMPREF1069_RS20230 or HMPREF1069_RS14040 or HMPREF1069_RS22535 or Bovatus_RS21705 [WP_004301596.1] or WP_004318333.1 or HMPREF1069_RS10345 or HMPREF1069_RS20720 or HMPREF1069_RS26205 or HMPREF1069_RS03485 or WP_004319839.1 or HMPREF1069_RS14045 or HMPREF1069_RS24895 or HMPREF1069_RS03385 or HMPREF1069_RS21390 or Bovatus_RS18405 [WP_004299719.1] or Bovatus_RS11250 [WP_004323488.1] or Bovatus_RS16935 [WP_004298322.1] or HMPREF1069_RS27840 or HMPREF1069_RS09485 or HMPREF1069_RS26020 or WP_004320952.1 or WP_004323100.1 or HMPREF1069_RS10140 or WP_004320080.1 or HMPREF1069_RS20815 or HMPREF1069_RS14050 or HMPREF1069_RS13435 or Bovatus_RS19035 [WP_004299901.1] or WP_044918880.1 or HMPREF1069_RS17420 or WP_004318151.1 or lacZ [WP_004298344.1] or HMPREF1069_RS16760 or HMPREF1069_RS10075 or WP_004322310.1 or WP_004318336.1 or HMPREF1069_RS10150 or WP_032812025.1 or HMPREF1069_RS07365 or HMPREF1069_RS22995 or HMPREF1069_RS10335 or WP_004320149.1 or HMPREF1069_RS13875 or HMPREF1069_RS03510

5. 2-dehydro-3-deoxy-6-phosphogalactonate aldolase, EC 4.1.2.21
   2-Dehydro-3-deoxy-D-galactonate 6-phosphate <=> Glyceraldehyde 3-phosphate + Pyruvate  (cytosol)
   Genes: HMPREF1069_RS19405 or WP_004321975.1

6. Tagatose-bisphosphate aldolase, EC 4.1.2.40
   D-Tagatose 1,6-biphosphate <=> Dihydroxyacetone phosphate + Glyceraldehyde 3-phosphate  (cytosol)

7. b-galactosidase, EC 3.2.1.23
   H2O + Lactose => D-Galactose + D-glucose  (cytosol)
   Genes: (HMPREF1069_RS24750 or HMPREF1069_RS26220 or WP_004320041.1 or HMPREF1069_RS24995 or HMPREF1069_RS25400 or HMPREF1069_RS03490 or HMPREF1069_RS17465 or WP_044919215.1 or HMPREF1069_RS20865 or HMPREF1069_RS25465 or HMPREF1069_RS22625 or HMPREF1069_RS10125 or WP_004322194.1 or WP_004318333.1 or HMPREF1069_RS10345 or HMPREF1069_RS20720 or HMPREF1069_RS26205 or HMPREF1069_RS03485 or HMPREF1069_RS14040 or HMPREF1069_RS20230 or HMPREF1069_RS22535 or Bovatus_RS21705 [WP_004301596.1] or HMPREF1069_RS21760 or HMPREF1069_RS10185 or HMPREF1069_RS02255 or WP_004320894.1 or WP_004318343.1 or HMPREF1069_RS28725 or HMPREF1069_RS14050 or HMPREF1069_RS20815 or Bovatus_RS19035 [WP_004299901.1] or HMPREF1069_RS13435 or WP_044918880.1 or HMPREF1069_RS17420 or HMPREF1069_RS10140 or WP_004320080.1 or HMPREF1069_RS27840 or HMPREF1069_RS09485 or HMPREF1069_RS26020 or WP_004323100.1 or WP_004320952.1 or HMPREF1069_RS14045 or WP_004319839.1 or HMPREF1069_RS24895 or HMPREF1069_RS21390 or HMPREF1069_RS03385 or Bovatus_RS16935 [WP_004298322.1] or Bovatus_RS11250 [WP_004323488.1] or Bovatus_RS18405 [WP_004299719.1] or HMPREF1069_RS22995 or HMPREF1069_RS07365 or HMPREF1069_RS10335 or WP_004320149.1 or HMPREF1069_RS13875 or HMPREF1069_RS03510 or WP_004318336.1 or WP_004322310.1 or HMPREF1069_RS10150 or WP_032812025.1 or lacZ [WP_004298344.1] or WP_004318151.1 or HMPREF1069_RS16760 or HMPREF1069_RS10075) or (WP_004320149.1 or HMPREF1069_RS22995 or HMPREF1069_RS07365 or HMPREF1069_RS10335 or HMPREF1069_RS03510 or HMPREF1069_RS13875 or HMPREF1069_RS16760 or lacZ [WP_004298344.1] or WP_004318151.1 or HMPREF1069_RS10075 or WP_004318336.1 or WP_004322310.1 or WP_032812025.1 or HMPREF1069_RS10150 or WP_004320080.1 or HMPREF1069_RS10140 or HMPREF1069_RS13435 or Bovatus_RS19035 [WP_004299901.1] or HMPREF1069_RS14050 or HMPREF1069_RS20815 or HMPREF1069_RS17420 or WP_044918880.1 or HMPREF1069_RS24895 or HMPREF1069_RS14045 or WP_004319839.1 or Bovatus_RS16935 [WP_004298322.1] or Bovatus_RS11250 [WP_004323488.1] or Bovatus_RS18405 [WP_004299719.1] or HMPREF1069_RS21390 or HMPREF1069_RS03385 or HMPREF1069_RS09485 or HMPREF1069_RS26020 or HMPREF1069_RS27840 or WP_004323100.1 or WP_004320952.1 or HMPREF1069_RS22535 or HMPREF1069_RS20230 or HMPREF1069_RS14040 or Bovatus_RS21705 [WP_004301596.1] or HMPREF1069_RS10345 or WP_004318333.1 or HMPREF1069_RS26205 or HMPREF1069_RS03485 or HMPREF1069_RS20720 or WP_004320894.1 or HMPREF1069_RS02255 or HMPREF1069_RS28725 or WP_004318343.1 or HMPREF1069_RS10185 or HMPREF1069_RS21760 or HMPREF1069_RS25400 or HMPREF1069_RS17465 or HMPREF1069_RS03490 or HMPREF1069_RS25465 or HMPREF1069_RS20865 or WP_044919215.1 or HMPREF1069_RS26220 or HMPREF1069_RS24750 or HMPREF1069_RS24995 or WP_004320041.1 or HMPREF1069_RS10125 or WP_004322194.1 or HMPREF1069_RS22625)

8. Galactokinase, EC 2.7.1.6
   ATP + D-Galactose => ADP + D-galactopyranose 1-phosphate + H+  (cytosol)
   Genes: HMPREF1069_RS07150 or galK [WP_004297463.1]

9. UDPglucose-Hexose-1-Phosphate Uridylyltransferase, EC 2.7.7.12
   D-galactopyranose 1-phosphate + UDPglucose <=> D-Glucose 1-phosphate + UDP-D-galactose(2-)  (cytosol)

10. UTP-Glucose-1-Phosphate Uridylyltransferase, EC 2.7.7.9
   D-Glucose 1-phosphate + H+ + UTP <=> Diphosphate + UDPglucose  (cytosol)

11. UDPglucose 4-Epimerase, EC 5.1.3.2
   UDPglucose <=> UDP-D-galactose(2-)  (cytosol)
   Genes: HMPREF1069_RS23650 or HMPREF1069_RS00745 or WP_004311497.1 or galE [WP_004295588.1] or HMPREF1069_RS01075 or HMPREF1069_RS02110 or HMPREF1069_RS01170 or HMPREF1069_RS09305 or HMPREF1069_RS02105

12. Galactose oxidase
   D-Galactose + H2O + O2 => D-Galactonate + Hydrogen peroxide + H+  (cytosol)
   Genes: WP_032851238.1

13. galactonate dehydratase, EC 4.2.1.6
   D-Galactonate => 2-Dehydro-3-deoxy-D-galactonate + H2O  (cytosol)
   Genes: WP_004320167.1 or WP_004320167.1

14. D-Galactose:oxygen 6-oxidoreductase
   D-Galactose + O2 <=> D-galacto-Hexodialdose + Hydrogen peroxide  (cytosol)
   Genes: WP_032851238.1

15. 1,4-Lactone hydroxyacylhydrolase
   1,4-Lactone + H2O <=> 4-Hydroxyacid + H+  (cytosol)
   Genes: pth [WP_032849357.1]